Naphthalene degradation in Pseudomonas stutzeri DSM 10701
Subsystem of Path2Models BMID000000142371, a genome-scale metabolic model of Pseudomonas stutzeri DSM 10701. It holds 2 reactions and 2 genes.
The model assigns no subsystems; reactions are grouped by the KEGG pathway of their KEGG reaction, so a group may be only a fragment of its pathway. Arrows are two-way because the pipeline did not curate directions.

- H(+) + NADH(2-) + 1-naphthaldehyde <=> (1-naphthyl)methanol + NAD(+) in the intracellular. 1-hydroxymethylnaphthalene:NAD+ oxidoreductase (EC 1.1.1.1), encoded by PSJM300_10445 or PSJM300_13870. KEGG R06917.
- H(+) + NADH(2-) + 2-naphthaldehyde <=> (2-naphthyl)methanol + NAD(+) in the intracellular. (2-naphthyl)methanol:NAD+ oxidoreductase (EC 1.1.1.1, 1.1.1.90), encoded by PSJM300_10445 or PSJM300_13870. KEGG R06927.

Genes: PSJM300_10445, PSJM300_13870